Pathway: Selenocompound metabolism - Zymomonas mobilis subsp. mobilis NCIMB 11163
KEGG pathway zmn00450
Organism: Zymomonas mobilis subsp. mobilis NCIMB 11163 (Prokaryotes > Bacteria > Alphaproteobacteria > Zymomonas)
Projected from a reference pathway through KEGG orthologs, so not all of it need apply to this organism.
Class: Metabolism > Metabolism of other amino acids

[Reactions]
L-Selenocysteine => L-Alanine + Hydrogen selenide. L-Selenocysteine + Reduced acceptor <=> Hydrogen selenide + L-Alanine + Acceptor (R03599, EC 4.4.1.16). Catalysed by cysteine desulfurase / selenocysteine lyase: Za10_0820.
Selenate => Adenylyl selenate. ATP + Selenate <=> Diphosphate + Adenylyl selenate (R04929, EC 2.7.7.4). Catalysed by sulfate adenylyltransferase subunit 1: Za10_1173; sulfate adenylyltransferase subunit 2: Za10_1172.
L-Selenocystathionine => Selenohomocysteine. L-Selenocystathionine + H2O <=> Selenohomocysteine + Ammonia + Pyruvate (R04941, EC 4.4.1.13). Catalysed by cysteine-S-conjugate beta-lyase: Za10_0905.
Selenohomocysteine => L-Selenomethionine. Selenohomocysteine + 5-Methyltetrahydropteroyltri-L-glutamate <=> L-Selenomethionine + Tetrahydropteroyltri-L-glutamate (R09365, EC 2.1.1.13, 2.1.1.14). Catalysed by 5-methyltetrahydrofolate--homocysteine methyltransferase: Za10_1479, Za10_1480; 5-methyltetrahydropteroyltriglutamate--homocysteine methyltransferase: Za10_0305.
L-Selenomethionine => Selenomethionyl-tRNA(Met). ATP + L-Selenomethionine + tRNA(Met) <=> AMP + Diphosphate + Selenomethionyl-tRNA(Met) (R04773, EC 6.1.1.10). Catalysed by methionyl-tRNA synthetase: Za10_0226.
Selenite => Hydrogen selenide. Hydrogen selenide + 3 NADP+ + 3 H2O <=> Selenite + 3 NADPH + 5 H+ (R03596, EC 1.8.1.9). Catalysed by thioredoxin reductase (NADPH): Za10_0184.
Methylselenic acid => Methaneselenol. 2 NADPH + 2 H+ + Methylselenic acid <=> 2 NADP+ + 2 H2O + Methaneselenol (R09372, EC 1.8.1.9). Catalysed by thioredoxin reductase (NADPH): Za10_0184.
